One subsystem of AGORA2 Staphylococcus aureus M0035, a genome-scale metabolic model of Staphylococcus aureus M0035, version 2.01: 14 reactions and 13 genes.

1. 3,4-Dihydroxy-2-butanone-4-phosphate synthase, EC 4.1.99.12
   D-ribulose 5-phosphate(2-) -> 3,4-dihydroxy-2-butanone 4-phosphate + Formate + H+  (cytosol)
   Genes: 1157006.3.1286_6.peg

2. riboflavin synthase, EC 2.5.1.9
   4-(1-D-Ribitylamino)-5-aminouracil + 3,4-dihydroxy-2-butanone 4-phosphate -> 6,7-Dimethyl-8-(1-D-ribityl)lumazine + 2 H2O + phosphate  (cytosol)
   Genes: 1157006.3.1285_8.peg

3. riboflavin synthase, EC 2.5.1.9
   2 6,7-Dimethyl-8-(1-D-ribityl)lumazine -> 4-(1-D-Ribitylamino)-5-aminouracil + Riboflavin  (cytosol)
   Genes: 1157006.3.1287_10.peg

4. Riboflavin Kinase, EC 2.7.1.26
   ATP + Riboflavin -> ADP + FMN + H+  (cytosol)
   Genes: 1157006.3.735_17_19.peg

5. FMN Adenylyltransferase, EC 2.7.7.2
   ATP + FMN + H+ -> FAD + Diphosphate  (cytosol)
   Genes: 1157006.3.735_17_19.peg

6. FMN reductase, EC 1.5.1.29
   FMN + H+ + NADH -> Reduced FMN + NAD+  (cytosol)
   Genes: SWG_RS16775

7. diaminohydroxyphosphoribosylaminopryrimidine deaminase (25drapp), EC 3.5.4.26
   2,5-Diamino-6-(ribosylamino)-4-(3H)-pyrimidinone 5-phosphate + H2O + H+ -> 5-Amino-6-(5-phosphoribosylamino)uracil + Ammonium  (cytosol)
   Genes: 1157006.3.1288_2_5.peg

8. 5-amino-6-(5-phosphoribosylamino)uracil reductase, EC 1.1.1.193
   5-Amino-6-(5-phosphoribosylamino)uracil + H+ + NADPH -> 5-Amino-6-(5-phosphoribitylamino)uracil + NADP+  (cytosol)
   Genes: 1157006.3.1288_2_5.peg

9. pyrimidine phosphatase, EC 3.1.3.-
   5-Amino-6-(5-phosphoribitylamino)uracil + H2O -> 4-(1-D-Ribitylamino)-5-aminouracil + phosphate  (cytosol)
   Genes: 1157006.3.431.peg

10. Ferroxidase, EC 1.16.3.1
   4 Fe2+ + 4 H+ + O2 -> 4 Fe3+ + 2 H2O  (cytosol)
   Genes: SWG_RS12390

11. GTP cyclohydrolase II, EC 3.5.4.25
   GTP + 3 H2O -> 2,5-Diamino-6-hydroxy-4-(5-phosphoribosylamino)-pyrimidine + Formate + 2 H+ + Diphosphate  (cytosol)
   Genes: 1157006.3.1286_6.peg

12. diaminohydroxyphosphoribosylaminopyrimidine deaminase, EC 3.5.4.26
   2,5-Diamino-6-hydroxy-4-(5-phosphoribosylamino)-pyrimidine + H2O + H+ -> 5-Amino-6-(5-phosphoribosylamino)uracil + Ammonium  (cytosol)
   Genes: SWG_RS10490 and SWG_RS10490

13. GTP diphosphokinase, EC 2.7.6.5
   ATP + GTP -> AMP + Guanosine 3-diphosphate 5-triphosphate + H+  (cytosol)
   Genes: SWG_RS09845 or (SWG_RS14185 or SWG_RS06450)

14. 5-Nucleotidase (dTMP), EC 3.1.3.35, 3.1.3.5, 3.1.3.89
   H2O + NMN -> phosphate + N-Ribosylnicotinamide  (cytosol)
   Genes: SWG_RS15315

Subsystem: Vitamin B2 metabolism